A KEGG organism pathway
Organism: Sphingobium sp. JS3065 (Prokaryotes > Bacteria > Alphaproteobacteria > Sphingobium)
Derived from the reference map by orthology, which does not show that the pathway is active here.
Only part of this genome's gene assignments is listed here.

## Interactions and regulation (reference wiring, genes placed by orthology)
Key: -> activation, -| inhibition, => induced expression, =| repressed expression, --- binding, -+- dissociation, ..> indirect effect, -/- lost interaction, ... state change.
NUH86_09525 [acrA] --- NUH86_04725 [acrB]

## Genes
NUH86_09525: efflux RND transporter periplasmic adaptor subunit [K03585]
mprF (NUH86_21825): phosphatidylglycerol lysyltransferase [K14205; EC 2.3.2.3]
NUH86_04725: efflux RND transporter permease subunit [K18138]

Name of this pathway: Cationic antimicrobial peptide (CAMP) resistance - Sphingobium sp. JS3065
KEGG pathway spjs01503
Class: Human Diseases > Drug resistance: antimicrobial
